Aminoacyl-tRNA biosynthesis in Methanolobus psychrophilus R15
Subsystem of Path2Models BMID000000142294, a genome-scale metabolic model of Methanolobus psychrophilus R15. It holds 23 reactions and 27 genes.
The model assigns no subsystems; reactions are grouped by the KEGG pathway of their KEGG reaction, so a group may be only a fragment of its pathway. Arrows are two-way because the pipeline did not curate directions.

1. L-Cysteine:tRNA(Cys) ligase (AMP-forming), EC 6.1.1.16
   H(+) + ATP + L-cysteine zwitterion + tRNA(Cys) <=> diphosphate(3-) + AMP + L-cysteinyl-tRNA(Cys)  (intracellular)
   Genes: Mpsy_2040

2. O-phospho-L-seryl-tRNACys:hydrogen sulfide 2-aminopropanoate transferase, EC 2.5.1.73
   hydrogen sulfide + O-Phosphoseryl-tRNA(Cys) <=> phosphate + L-cysteinyl-tRNA(Cys)  (intracellular)
   Genes: Mpsy_1019 or Mpsy_2114

3. L-glutamate:tRNA(Glu) ligase (AMP-forming), EC 6.1.1.17, 6.1.1.24
   ATP + L-glutamate + tRNA(Glu) <=> diphosphate(3-) + AMP + L-glutamyl-tRNA(Glu)  (intracellular)
   Genes: Mpsy_2659

4. Glu-tRNA(Gln):L-glutamine amido-ligase(ADP-forming), EC 6.3.5.7
   H2O + ATP + L-glutamine zwitterion + L-glutamyl-tRNA(Glu) <=> 2 H(+) + ADP + L-glutamate + Gln-tRNA(Gln) + phosphate  (intracellular)
   Genes: Mpsy_0047 or Mpsy_1324 or Mpsy_1325 or Mpsy_1326 or Mpsy_2937

5. Asp-tRNA(Asn):L-glutamine amido-ligase (ADP-forming), EC 6.3.5.6
   H2O + ATP + L-glutamine zwitterion + L-aspartyl-tRNA(Asn) <=> 2 H(+) + ADP + L-glutamate + Asn-tRNA(Asn) + phosphate  (intracellular)
   Genes: Mpsy_1324 or Mpsy_1325 or Mpsy_1326

6. L-Isoleucine:tRNA(Ile) ligase (AMP-forming), EC 6.1.1.5
   H(+) + diphosphate(3-) + AMP + L-isoleucyl-tRNA(Ile) <=> L-isoleucine zwitterion + ATP + tRNA(Ile)  (intracellular)
   Genes: Mpsy_0259

7. L-Histidine:tRNA(His) ligase (AMP-forming), EC 6.1.1.21
   H(+) + diphosphate(3-) + AMP + L-histidyl-tRNA(His) <=> L-histidine zwitterion + ATP + tRNA(His)  (intracellular)
   Genes: Mpsy_2699

8. L-Phenylalanine:tRNA(Ala) ligase (AMP-forming), EC 6.1.1.20
   H(+) + diphosphate(3-) + AMP + L-phenylalanyl-tRNA(Phe) <=> ATP + tRNA(Phe) + L-phenylalanine  (intracellular)
   Genes: Mpsy_0411 or Mpsy_2085

9. L-Arginine:tRNA(Arg) ligase (AMP-forming), EC 6.1.1.19
   2 H(+) + diphosphate(3-) + AMP + Arg-tRNA(Arg) <=> ATP + L-argininium(1+) + tRNA(Arg)  (intracellular)
   Genes: Mpsy_1669

10. glycine:tRNA(Gly) ligase (AMP-forming), EC 6.1.1.14
   H(+) + diphosphate(3-) + AMP + glycyl-tRNA(Gly) <=> glycine + ATP + tRNA(Gly)  (intracellular)
   Genes: Mpsy_1448

11. L-Aspartate:tRNA(Asp) ligase (AMP-forming), EC 6.1.1.12, 6.1.1.23
   ATP + L-aspartate(1-) + tRNA(Asp) <=> diphosphate(3-) + AMP + L-aspartyl-tRNA(Asn)  (intracellular)
   Genes: Mpsy_0046

12. L-Serine:tRNA(Ser) ligase (AMP-forming), EC 6.1.1.11
   H(+) + diphosphate(3-) + AMP + L-seryl-tRNA(Ser) <=> ATP + L-serine + tRNA(Ser)  (intracellular)
   Genes: Mpsy_2683

13. L-serine:tRNASec ligase (AMP-forming), EC 6.1.1.11
   H(+) + ATP + L-serine + tRNA(Sec) <=> diphosphate(3-) + AMP + L-seryl-tRNA(Sec)  (intracellular)
   Genes: Mpsy_2683

14. L-Methionine:tRNAMet ligase (AMP-forming), EC 6.1.1.10
   H(+) + diphosphate(3-) + AMP + Met-tRNA(Met) <=> ATP + L-methionine zwitterion + tRNA(Met)  (intracellular)
   Genes: Mpsy_1642

15. L-Valine:tRNAVal ligase (AMP-forming), EC 6.1.1.9
   H(+) + diphosphate(3-) + AMP + L-valyl-tRNA(Val) <=> L-valine zwitterion + ATP + tRNA(Val)  (intracellular)
   Genes: Mpsy_2713

16. L-Alanine:tRNA(Ala) ligase (AMP-forming), EC 6.1.1.7
   H(+) + diphosphate(3-) + AMP + Ala-tRNA(Ala) <=> ATP + L-alanine zwitterion + tRNA(Ala)  (intracellular)
   Genes: Mpsy_2341

17. L-Lysine:tRNALys ligase (AMP-forming), EC 6.1.1.6
   H(+) + ATP + L-lysinium(1+) + MNXM95609 <=> diphosphate(3-) + AMP + L-lysyl-tRNA(Lys)  (intracellular)
   Genes: Mpsy_1608

18. L-Leucine:tRNA(Leu) ligase (AMP-forming), EC 6.1.1.4
   H(+) + diphosphate(3-) + AMP + Leu-tRNA(Leu) <=> L-leucine zwitterion + ATP + tRNA(Leu)  (intracellular)
   Genes: Mpsy_1191

19. L-Threonine:tRNA(Thr) ligase (AMP-forming), EC 6.1.1.3
   H(+) + diphosphate(3-) + AMP + L-threonyl-tRNA(Thr) <=> L-threonine zwitterion + ATP + tRNA(Thr)  (intracellular)
   Genes: Mpsy_2382

20. L-Tryptophan -tRNA(Trp) ligase (AMP-forming), EC 6.1.1.2
   H(+) + diphosphate(3-) + AMP + L-tryptophyl-tRNA(Trp) <=> ATP + tRNA(Trp) + L-tryptophan zwitterion  (intracellular)
   Genes: Mpsy_2086

21. L-Tyrosine:tRNA(Tyr) ligase (AMP-forming), EC 6.1.1.1
   H(+) + diphosphate(3-) + AMP + L-tyrosyl-tRNA(Tyr) <=> ATP + L-tyrosine zwitterion + tRNA(Tyr)  (intracellular)
   Genes: Mpsy_2153

22. L-proline:tRNA(Pro) ligase (AMP-forming), EC 6.1.1.15
   H(+) + diphosphate(3-) + AMP + L-prolyl-tRNA(Pro) <=> L-proline + ATP + tRNA(Pro)  (intracellular)
   Genes: Mpsy_2719

23. O-phospho-L-serine:tRNA(Cys) ligase (AMP-forming), EC 6.1.1.27
   ATP + O-phospho-L-serine + tRNA(Cys) <=> diphosphate(3-) + AMP + O-Phosphoseryl-tRNA(Cys)  (intracellular)
   Genes: Mpsy_1453